One subsystem of AGORA2 Clostridioides difficile QCD 63q42, a genome-scale metabolic model of Clostridioides difficile QCD 63q42, version 2.01: 20 reactions and 39 genes.

1. ATP:D-allose 6-phosphotransferase
   D-Allose + ATP <-> ADP + D-Allose 6-phosphate + H+  (cytosol)
   Genes: WP_009896741.1

2. ATP:erythritol 4-phosphotransferase
   ATP + Erythritol <-> ADP + D-Erythritol 4-phosphate  (cytosol)
   Genes: QAB_RS0208600 or glpK

3. D-Fructose 1-Phosphate D-Glyceraldehyde-3-Phosphate-Lyase, EC 4.1.2.13
   D-Fructose 1-phosphate <-> Dihydroxyacetone phosphate + D-Glyceraldehyde  (cytosol)
   Genes: QAB_RS0204315 or QAB_RS0217920

4. Rhamnulose-1-phosphate aldolase, EC 4.1.2.19
   L-Rhamnulose 1-phosphate <-> Dihydroxyacetone phosphate + (S)-lactaldehyde  (cytosol)
   Genes: WP_009895452.1 or QAB_RS0204380

5. Triokinase, EC 2.7.1.28
   ATP + D-Glyceraldehyde -> ADP + Glyceraldehyde 3-phosphate + H+  (cytosol)
   Genes: QAB_RS0217610 or WP_009898153.1

6. Fructose-2, 6-Bisphosphate 2-Phosphatase, EC 3.1.3.46
   beta-D-fructofuranose 2,6-bisphosphate(4-) + H2O -> D-Fructose 6-phosphate + phosphate  (cytosol)
   Genes: QAB_RS0215100

7. ADP:D-fructose-6-phosphate 1-phosphotransferase
   ADP + D-Fructose 6-phosphate <-> AMP + D-Fructose 1,6-bisphosphate + H+  (cytosol)
   Genes: QAB_RS0203955 or WP_009895372.1

8. mannitol-1-phosphate 5-dehydrogenase, EC 1.1.1.17
   D-Mannitol 1-phosphate + NAD+ <-> D-Fructose 6-phosphate + H+ + NADH  (cytosol)
   Genes: (WP_009897524.1 or QAB_RS0214010) or (WP_009897524.1 or QAB_RS0214010)

9. Mannose-6-Phosphate Isomerase, EC 5.3.1.8
   D-Mannose 6-phosphate <-> D-Fructose 6-phosphate  (cytosol)
   Genes: QAB_RS0214860 or manA

10. sorbitol-6-phosphate dehydrogenase, EC 1.1.1.140
   NAD+ + D-Sorbitol 6-phosphate <-> D-Fructose 6-phosphate + H+ + NADH  (cytosol)
   Genes: (QAB_RS0214450 or QAB_RS0206010) or (QAB_RS0206010 or QAB_RS0214450)

11. Fucokinase, EC 2.7.1.52
   ATP + L-fucose -> ADP + L-Fucose 1-phosphate + H+  (cytosol)
   Genes: KNZ77_RS15205 or QAB_RS0213685 or WP_009897445.1 or WP_009898691.1

12. mannose-1-phosphate guanylyltransferase, EC 2.7.7.13
   GTP + H+ + D-Mannose 1-phosphate -> GDP-alpha-D-mannose(2-) + Diphosphate  (cytosol)
   Genes: KNZ77_RS13740 or KNZ77_RS13740

13. Mannose-1-Phosphate Guanylyltransferase (GDP), EC 2.7.7.22
   GDP + H+ + D-Mannose 1-phosphate -> GDP-alpha-D-mannose(2-) + phosphate  (cytosol)
   Genes: QAB_RS0216355 or QAB_RS0216355

14. Phosphomannomutase, EC 5.4.2.8
   D-Mannose 1-phosphate <-> D-Mannose 6-phosphate  (cytosol)
   Genes: QAB_RS0210115 or QAB_RS0216360

15. L-rhamnose isomerase, EC 5.3.1.14
   L-Rhamnose <-> L-Rhamnulose  (cytosol)
   Genes: (WP_009895451.1 or QAB_RS0204375) or (WP_009895451.1 or QAB_RS0204375)

16. rhamnulokinase, EC 2.7.1.5
   ATP + L-Rhamnulose -> ADP + H+ + L-Rhamnulose 1-phosphate  (cytosol)
   Genes: QAB_RS0204370 or WP_009895449.1

17. D-Sorbitol Dehydrogenase (D-Fructose Producing), EC 1.1.1.14, 1.1.1.15
   NAD+ + D-glucitol -> D-Fructose + H+ + NADH  (cytosol)
   Genes: WP_009897503.1

18. Hexokinase (D-Fructose:ATP), EC 2.7.1.1, 2.7.1.4
   ATP + D-Fructose -> ADP + D-Fructose 6-phosphate + H+  (cytosol)
   Genes: KNZ77_RS08925 or QAB_RS0211320

19. xylose isomerase, EC 5.3.1.5
   D-glucose <-> D-Fructose  (cytosol)
   Genes: (xylA or QAB_RS0217480) or (QAB_RS0218890 or KNZ77_RS16705)

20. salicylaldehyde:NAD+ oxidoreductase
   H2O + NAD+ + Salicylaldehyde <-> 2 H+ + NADH + Salicylic acid, o-Hydroxybenzoic acid  (cytosol)
   Genes: QAB_RS0218465 or KNZ77_RS16025

Genes: WP_009896741.1, QAB_RS0203955, WP_009895372.1, QAB_RS0208600, glpK, QAB_RS0204315, QAB_RS0217920, QAB_RS0215100, KNZ77_RS15205, QAB_RS0213685, WP_009897445.1, WP_009898691.1, KNZ77_RS08925, QAB_RS0211320, WP_009897524.1, QAB_RS0214010, KNZ77_RS13740, QAB_RS0216355, QAB_RS0214860, manA, QAB_RS0210115, QAB_RS0216360, WP_009895451.1, QAB_RS0204375, QAB_RS0204370, WP_009895449.1, WP_009895452.1, QAB_RS0204380, WP_009897503.1, QAB_RS0214450, QAB_RS0206010, QAB_RS0218465, KNZ77_RS16025, QAB_RS0217610, WP_009898153.1, xylA, QAB_RS0217480, QAB_RS0218890, KNZ77_RS16705

Subsystem: Fructose and mannose metabolism